Cardiolipin Biosynthesis CL(i-15:0/17:0/22:0/24:0) (SMP0237681)

Organism: Homo sapiens
Category: Metabolite Pathway / Metabolic

Summary:
Cardiolipin (CL) is an important component of the inner mitochondrial membrane where it constitutes about 20% of the total lipid composition. It is essential for the optimal function of numerous enzymes that are involved in mitochondrial energy metabolism (Wikipedia). Cardiolipin biosynthesis occurs mainly in the mitochondria, but there also exists an alternative synthesis route for CDP-diacylglycerol that takes place in the endoplasmic reticulum. This second route may supplement this pathway. All membrane-localized enzymes are coloured dark green in the image. First, dihydroxyacetone phosphate (or glycerone phosphate) from glycolysis is used by the cytosolic enzyme glycerol-3-phosphate dehydrogenase [NAD(+)] to synthesize sn-glycerol 3-phosphate. Second, the mitochondrial outer membrane enzyme glycerol-3-phosphate acyltransferase esterifies an acyl-group to the sn-1 position of sn-glycerol 3-phosphate to form 1-acyl-sn-glycerol 3-phosphate (lysophosphatidic acid or LPA). Third, the enzyme 1-acyl-sn-glycerol-3-phosphate acyltransferase converts LPA into phosphatidic acid (PA or 1,2-diacyl-sn-glycerol 3-phosphate) by esterifying an acyl-group to the sn-2 position of the glycerol backbone. PA is then transferred to the inner mitochondrial membrane to continue cardiolipin synthesis. Fourth, magnesium-dependent phosphatidate cytidylyltransferase catalyzes the conversion of PA into CDP-diacylglycerol. Fifth, CDP-diacylglycerol--glycerol-3-phosphate 3-phosphatidyltransferase synthesizes phosphatidylglycerophosphate (PGP). Sixth, phosphatidylglycerophosphatase and protein-tyrosine phosphatase dephosphorylates PGP to form phosphatidylglycerol (PG). Last, cardiolipin synthase catalyzes the synthesis of cardiolipin by transferring a phosphatidyl group from a second CDP-diacylglycerol to PG. It requires a divalent metal cation cofactor.

Reactions among these elements:
1. Dihydroxyacetone phosphate + NADH => Glycerol 3-phosphate + NAD; catalysed by Glycerol-3-phosphate dehydrogenase [NAD(+)], cytoplasmic (GPD1)
2. Isopentadecanoyl-CoA + Glycerol 3-phosphate => Coenzyme A + LysoPA(i-15:0/0:0); catalysed by Glycerol-3-phosphate acyltransferase

Proteins:
Glycerol-3-phosphate dehydrogenase [NAD(+)], cytoplasmic (GPD1, P21695); 1-Acyl-sn-glycerol-3-phosphate acyltransferase epsilon (AGPAT5, Q9NUQ2); Phosphatidate cytidylyltransferase 2 (CDS2, O95674); CDP-diacylglycerol--glycerol-3-phosphate 3-phosphatidyltransferase, mitochondrial (PGS1, Q32NB8); Phosphatidylglycerophosphatase and protein-tyrosine phosphatase 1 (PTPMT1, Q8WUK0); Cardiolipin synthase (CRLS1, Q9UJA2); Glycerol-3-phosphate acyltransferase

Genes in the diagram:
GPAM

Metabolites:
CDP-DG(22:0/24:0); Coenzyme A; Cytidine monophosphate; Cytidine triphosphate; Dihydroxyacetone phosphate; Glycerol 3-phosphate; Heptadecanoyl-CoA; Hydrogen Ion; Isopentadecanoyl-CoA; LysoPA(i-15:0/0:0); NAD; NADH; PG(16:0/16:0); Phosphate; Pyrophosphate; Water

References:
PMID 16678169, PMID 21173190, PMID 22409430, PMID 16460752, PMID 24549054, PMID 7772607, PMID 14702039, PMID 17974005